One subsystem of Path2Models BMID000000142148, a genome-scale metabolic model of Shewanella putrefaciens (strain 200): 4 reactions and 4 genes.
The model assigns no subsystems; reactions are grouped by the KEGG pathway of their KEGG reaction, so a group may be only a fragment of its pathway. Arrows are two-way because the pipeline did not curate directions.

- alpha-D-glucose 6-phosphate(2-) ⇌ alpha-D-glucose 1-phosphate(2-) in the intracellular. alpha-D-Glucose 1-phosphate 1,6-phosphomutase (EC 5.4.2.10, 5.4.2.2, 5.4.2.5, 5.4.2.6, 5.4.2.8), encoded by Sput200_2109.
- H(+) + diphosphate(3-) + UDP-D-glucose(2-) ⇌ H(+) + UTP (3-) + alpha-D-glucose 1-phosphate(2-) in the intracellular. UTP:alpha-D-glucose-1-phosphate uridylyltransferase (EC 2.7.7.9), encoded by Sput200_1400.
- UDP-D-glucose(2-) ⇌ UDP-alpha-D-galactose in the intracellular. UDP-glucose 4-epimerase (EC 5.1.3.2), encoded by Sput200_1399.
- H(+) + alpha-D-galactose 1-phosphate(2-) + ADP ⇌ ATP + D-galactopyranose in the intracellular. ATP:D-galactose 1-phosphotransferase (EC 2.7.1.6), encoded by Sput200_3383.

Genes: Sput200_2109, Sput200_1400, Sput200_1399, Sput200_3383

Subsystem: Galactose metabolism